Chloroalkane and chloroalkene degradation in Corynebacterium striatum
Subsystem of 43770.575 (emmamglass/PATHGENN), a genome-scale metabolic model of Corynebacterium striatum. It holds 6 reactions and 7 genes.
The model file names no subsystems; reactions are grouped by the subsystem or pathway that their identifiers have in BiGG, VMH, KEGG or MetaCyc, so a group may be only a fragment of its pathway.
The model names genes by KEGG entries, such as seds:AAY24_16615. These are probably homologs, not this organism's own genes.

1. Reduced Ferredoxin:Acetylene Oxidoreductase (Atp-Hydrolysing), EC 1.18.6.1
   Ethyne + H2O + ATP + H+ + Reducedferredoxin ⇌ Ethylene + ADP + Phosphate + Oxidizedferredoxin  (cytosol)
   Genes: seds:AAY24_16615 or mig:Metig_1419

2. Chloroacetaldehyde:NAD+ oxidoreductase, EC 1.2.1.-, 1.2.1.3
   2-Chloroethanal + H2O + NAD ⇌ Chloroacetic acid + NADH + 2 H+  (cytosol)
   Genes: bme:BMEII0141

3. Formaldehyde dehydrogenase, EC 1.2.1.46
   H2O + NAD + Formaldehyde ⇌ NADH + Formate + 2 H+  (cytosol)
   Genes: malk:MalAC0309_0109

4. cis-3-Chloro-2-propene-1-ol:NAD+ oxidoreductase, EC 1.1.1.1
   cis-3-Chloro-2-propene-1-ol + NAD ⇌ NADH + H+ + cis-3-Chloroallyl aldehyde  (cytosol)
   Genes: cee:CENDO_04025 or hya:HY04AAS1_1631

5. rxn06890, EC 1.2.1.3
   cis-3-Chloroallyl aldehyde + H2O → cis-3-Chloroacrylic acid + 3 H+  (cytosol)
   Genes: bme:BMEII0141

6. ethylene oxide hydrolase, EC 3.3.2.10
   1,2-Ethanediol → Ethylene oxide + H2O  (cytosol)
   Genes: sch:Sphch_3450

Genes: seds:AAY24_16615, mig:Metig_1419, bme:BMEII0141, malk:MalAC0309_0109, cee:CENDO_04025, hya:HY04AAS1_1631, sch:Sphch_3450